761 (emmaatlls/git_repository_emma): Redox Metabolism
Organism: an organism or community that the file does not name
4 reactions and 5 genes.
The model file names no subsystems; reactions are grouped by the subsystem or pathway that their identifiers have in BiGG, VMH, KEGG or MetaCyc, so a group may be only a fragment of its pathway.

reaction | equation | compartment | EC | gene rule | PMID
ALDD1: Aldehyde dehydrogenase  formaldehyde  NAD | Formaldehyde + H2O + NAD+ -> Formate + 2 H+ + NADH | cytosol | 1.2.1.46 | CMKDEE_00686 | -
NMO: Nitronate Monooxygenase | Ethanolamine + Reduced FMN + O2 -> Acetaldehyde + FMN C17H19N4O9P + Nitrite + 6 H+ | cytosol | - | CMKDEE_01039 or CMKDEE_03940 | -
CMCBTFL | Carboxymycobactin T (R=8 carbon, final carbon is carboxyl group) [cytosol] + Iron (Fe3+) [extracellular space] -> Iron(III) chelated carboxymycobactin T (R=8 carbon, final carbon is carboxyl group) [cytosol] | several | - | CMKDEE_02721 and CMKDEE_04156 | -
CMCBTFU | Iron(III) chelated carboxymycobactin T (R=8 carbon, final carbon is carboxyl group) -> Carboxymycobactin T (R=8 carbon, final carbon is carboxyl group) + Iron (Fe3+) + H+ | cytosol | - | CMKDEE_02721 and CMKDEE_04156 | -

Genes: CMKDEE_00686, CMKDEE_02721, CMKDEE_04156, CMKDEE_01039, CMKDEE_03940